One subsystem of AGORA2 Acinetobacter baumannii WC 692, a genome-scale metabolic model of Acinetobacter baumannii WC 692, version 2.01: 11 reactions and 17 genes.

reaction | equation | compartment | EC | gene rule | PMID
4-hydroxy-tetrahydrodipicolinate synthase | L-Aspartate 4-semialdehyde + Pyruvate ⇌ 4-hydroxy-tetrahydrodipicolinate + H2O + H+ | cytosol | - | 903913.3.1271.peg or 903913.3.1725.peg or 903913.3.269.peg | -
4-hydroxy-tetrahydrodipicolinate reductase | 4-hydroxy-tetrahydrodipicolinate + H+ + NADH ⇌ H2O + NAD+ + 2,3,4,5-Tetrahydrodipicolinate | cytosol | - | 903913.3.2220.peg | -
L,L-diaminopimelate aminotransferase | LL-2,6-Diaminoheptanedioate + 2-Oxoglutarate ⇌ L-glutamate + H2O + H+ + 2,3,4,5-Tetrahydrodipicolinate | cytosol | 2.6.1.83 | 903913.3.680.peg or 903913.3.688.peg | -
Acetyl-L,L-diaminopimelate aminotransferase | 2-Oxoglutarate + N6-Acetyl-LL-2,6-diaminoheptanedioate ⇌ N Acetyl L 2 amino 6 oxopimelate + L-glutamate | cytosol | 2.6.1.- | 903913.3.1993.peg or 903913.3.3662.peg | -
succinyldiaminopimelate transaminase | 2-Oxoglutarate + N-Succinyl-LL-2,6-diaminoheptanedioate ⇌ L-glutamate + N-Succinyl-2-L-amino-6-oxoheptanedioate | cytosol | 2.6.1.17 | 903913.3.3457_9.peg | -
tetrahydrodipicolinate succinylase | H2O + Succinyl-CoA + 2,3,4,5-Tetrahydrodipicolinate → CoA + N-Succinyl-2-L-amino-6-oxoheptanedioate | cytosol | 2.3.1.117 | 903913.3.1976.peg | -
N-acetyl-L,L-diaminopimelate deacetylase | H2O + N6-Acetyl-LL-2,6-diaminoheptanedioate ⇌ LL-2,6-Diaminoheptanedioate + Acetate | cytosol | 3.5.1.47 | 903913.3.2037_17.peg | -
diaminopimelate epimerase | LL-2,6-Diaminoheptanedioate ⇌ meso-2,6-Diaminoheptanedioate | cytosol | 5.1.1.7 | ACINWC692_RS14895 | -
diaminopimelate decarboxylase | meso-2,6-Diaminoheptanedioate + H+ → CO2 + L-lysine | cytosol | 4.1.1.20 | 903913.3.1227_22.peg or 903913.3.1773_22.peg or 903913.3.2675_21.peg | -
Lysine 2,3-aminomutase (EC 5.4.3.2) | L-lysine ⇌ (3S)-3,6-Diaminohexanoate | cytosol | 5.4.3.2 | ACINWC692_RS14035 | -
succinyl-diaminopimelate desuccinylase | H2O + N-Succinyl-LL-2,6-diaminoheptanedioate → LL-2,6-Diaminoheptanedioate + Succinate | cytosol | 3.5.1.18 | 903913.3.2705.peg | -

Subsystem: Lysine metabolism